AGORA2 Enterococcus faecium E0045: Glycine, serine, alanine, and threonine metabolism
Organism: Enterococcus faecium E0045
8 reactions and 8 genes.

1. aspartate-semialdehyde dehydrogenase, EC 1.2.1.11
   L-Aspartate 4-semialdehyde + NADP+ + phosphate <-> 4-Phospho-L-aspartate + H+ + NADPH  (cytosol)
   Genes: 1138880.3.12_2.peg

2. aspartate kinase, EC 2.7.2.4
   L-aspartate + ATP <-> 4-Phospho-L-aspartate + ADP  (cytosol)
   Genes: 1138880.3.13.peg

3. glycine cleavage complex, EC 2.1.2.10
   S-Aminomethyldihydrolipoylprotein + 5,6,7,8-Tetrahydrofolate -> Dihydrolipolprotein + 5,10-Methylenetetrahydrofolate + Ammonium  (cytosol)
   Genes: OG9_RS06370 and unknown gene

4. glycine-cleavage complex, EC 1.8.1.4
   Dihydrolipolprotein + NAD+ -> H+ + Lipoylprotein + NADH  (cytosol)
   Genes: (OG9_RS06370 and unknown gene) or (OG9_RS06370 and unknown genes

5. Glycine Hydroxymethyltransferase, Reversible, EC 2.1.2.1
   L-serine + 5,6,7,8-Tetrahydrofolate <-> Glycine + H2O + 5,10-Methylenetetrahydrofolate  (cytosol)
   Genes: 1138880.3.1316.peg

6. glycine C-acetyltransferase, EC 2.3.1.29
   Acetyl-CoA + Glycine <-> L-2-amino-3-oxobutanoic acid + CoA  (cytosol)
   Genes: 1138880.3.914_4.peg

7. 3-Phospho-D-glycerateNAD+ 2-oxidoreductase, EC 1.1.1.95
   3-Phospho-D-glycerate + NAD+ <-> 3-phosphonatooxypyruvate(3-) + H+ + NADH  (cytosol)
   Genes: 1138880.3.1356.peg or 1138880.3.2007.peg

8. L-threonine dehydrogenase, EC 1.1.1.103
   NAD+ + L-threonine -> L-2-amino-3-oxobutanoic acid + H+ + NADH  (cytosol)
   Genes: 1138880.3.913.peg

Genes: 1138880.3.12_2.peg, 1138880.3.13.peg, OG9_RS06370, 1138880.3.1316.peg, 1138880.3.914_4.peg, 1138880.3.1356.peg, 1138880.3.2007.peg, 1138880.3.913.peg